Lactobacillus casei CRF28 (Tjmoutinho/Lactobacillus): Riboflavin metabolism
Organism: Lacticaseibacillus casei CRF28
3 reactions and 2 genes.
The model file names no subsystems; reactions are grouped by the subsystem or pathway that their identifiers have in BiGG, VMH, KEGG or MetaCyc, so a group may be only a fragment of its pathway.

reaction | equation | compartment | EC | gene rule | PMID
ATP:riboflavin 5'-phosphotransferase | ATP + Riboflavin <-> ADP + FMN + H+ | cytosol | 2.7.1.26 | 1051654_._3_._peg_._1510 and 1051654_._3_._peg_._1510 | -
ATP:FMN adenylyltransferase | ATP + FMN -> PPi + FAD | cytosol | 2.7.7.2 | 1051654_._3_._peg_._1510 and 1051654_._3_._peg_._1510 | -
2,5-Diamino-6-hydroxy-4-(5-phosphoribosylamino)-pyrimidine 2-aminohydrolase | H2O + H+ + 2,5-Diamino-6-(5'-phosphoribosylamino)-4-pyrimidineone -> NH3 + 5-Amino-6--5-phosphoribosylaminouracil | cytosol | 3.5.4.26 | 1051654_._3_._peg_._1049 | -